Dorea formicigenerans ATCC 27755 (cgj-tang/MAMBO_MCMC_run): Nucleotide Salvage Pathway
Organism: Dorea formicigenerans ATCC 27755
62 reactions and 30 genes.
The model file names no subsystems; reactions are grouped by the subsystem or pathway that their identifiers have in BiGG, VMH, KEGG or MetaCyc, so a group may be only a fragment of its pathway.

1. adenylate kinase, EC 2.7.4.3
   AMP + ATP <-> 2 ADP  (cytosol)
   Genes: 411461.4.peg.1204 [g52]

2. adentylate kinase (GTP), EC 2.7.4.3
   AMP + GTP <-> ADP + GDP  (cytosol)
   Genes: 411461.4.peg.1204 [g52]

3. ADPribose diphosphatase, EC 3.6.1.13
   ADPribose + Water -> AMP + 2 proton + alpha-D-Ribose 5-phosphate  (cytosol)
   Genes: g.1356.peg.2738 [g63] or g.1356.peg.1419 [g64] or g.1356.peg.754 [g65]

4. cytidylate kinase (CMP), EC 2.7.4.14, 2.7.4.25
   ATP + CMP <-> ADP + CDP  (cytosol)
   Genes: g.1356.peg.2762 [g198] or g.1356.peg.1607 [g201] or g.1356.peg.887 [g199] or g.1356.peg.201 [g200]

5. nucleoside-diphosphate kinase (ATP:CDP), EC 3.6.1.6
   ATP + CDP <-> ADP + CTP  (cytosol)

6. ribonucleoside-triphosphate reductase (CTP), EC 1.17.4.2
   CTP + Reduced thioredoxin -> dCTP + Water + Oxidized thioredoxin  (cytosol)
   Genes: g.1356.peg.1189 [g539]

7. nucleoside-diphosphate kinase (ATP:dCDP), EC 2.7.4.6
   ATP + dCDP <-> ADP + dCTP  (cytosol)

8. cytidylate kinase (dCMP), EC 2.7.4.14
   ATP + dCMP <-> ADP + dCDP  (cytosol)
   Genes: g.1356.peg.2762 [g198] or g.1356.peg.1607 [g201] or g.1356.peg.201 [g200] or g.1356.peg.887 [g199]

9. deoxyguanylate kinase (dGMP:ATP), EC 1.14.99.25
   ATP + dGMP <-> ADP + dGDP  (cytosol)
   Genes: g.1356.peg.2586 [g217] or g.1356.peg.2586 [g217]

10. Nucleoside-diphosphate kinase (ATP:dGDP), EC 2.7.4.6
   ATP + dGDP <-> ADP + dGTP  (cytosol)

11. nucleoside-diphosphate kinase (ATP:GDP), EC 3.4.13.3
   ATP + GDP <-> ADP + GTP  (cytosol)

12. nucleoside-diphosphate kinase (ATP:UDP), EC 3.6.1.6
   ATP + UDP <-> ADP + UTP  (cytosol)

13. ribonucleoside-triphosphate reductase (UTP), EC 1.17.4.2
   Reduced thioredoxin + UTP -> dUTP + Water + Oxidized thioredoxin  (cytosol)
   Genes: g.1356.peg.1189 [g539]

14. dUTP diphosphatase, EC 3.6.1.-, 3.6.1.23, 3.6.1.9
   dUTP + Water -> dUMP + proton + Diphosphate  (cytosol)
   Genes: g.1356.peg.443 [g249] or g.1356.peg.1870 [g250] or g.1356.peg.126 [g251]

15. 5'-nucleotidase (dUMP), EC 3.1.3.5
   dUMP + Water -> Deoxyuridine + hydrogenphosphate  (cytosol)
   Genes: g.1356.peg.64 [g452]

16. deoxyuridine phosphorylase, EC 2.4.2.1, 2.4.2.2, 2.4.2.3
   Deoxyuridine + hydrogenphosphate <-> 2-Deoxy-D-ribose 1-phosphate + uracil  (cytosol)
   Genes: g.1356.peg.2985 [g248]

17. purine-nucleoside phosphorylase (Deoxyadenosine), EC 3.4.2.1
   2-deoxyadenosine + hydrogenphosphate <-> 2-Deoxy-D-ribose 1-phosphate + Adenine  (cytosol)
   Genes: g.1356.peg.2985 [g248]

18. purine-nucleoside phosphorylase (Deoxyguanosine), EC 3.4.2.1
   Deoxyguanosine + hydrogenphosphate <-> 2-Deoxy-D-ribose 1-phosphate + Guanine  (cytosol)
   Genes: g.1356.peg.2985 [g248]

19. purine-nucleoside phosphorylase (Deoxyinosine), EC 3.4.2.1
   Deoxyinosine + hydrogenphosphate <-> 2-Deoxy-D-ribose 1-phosphate + Hypoxanthine  (cytosol)
   Genes: g.1356.peg.2985 [g248]

20. hypoxanthine phosphoribosyltransferase (Hypoxanthine), EC 2.4.2.8
   Hypoxanthine + 5-Phospho-alpha-D-ribose 1-diphosphate -> IMP + Diphosphate  (cytosol)
   Genes: g.1356.peg.1314 [g362]

21. 5'-nucleotidase (IMP), EC 3.1.3.5
   Water + IMP -> Inosine + hydrogenphosphate  (cytosol)
   Genes: g.1356.peg.64 [g452]

22. Inosine hydrolase, EC 3.2.2.8
   Water + Inosine -> Hypoxanthine + D-ribose  (cytosol)
   Genes: g.1356.peg.441 [g55] or g.1356.peg.12 [g56]

23. purine-nucleoside phosphorylase (Inosine), EC 3.4.2.1
   Inosine + hydrogenphosphate <-> Hypoxanthine + alpha-D-Ribose 1-phosphate  (cytosol)
   Genes: g.1356.peg.2985 [g248]

24. purine-nucleoside phosphorylase (Adenosine), EC 3.4.2.1
   Adenosine + hydrogenphosphate <-> Adenine + alpha-D-Ribose 1-phosphate  (cytosol)
   Genes: g.1356.peg.2985 [g248]

25. adenine phosphoribosyltransferase, EC 2.4.2.7
   Adenine + 5-Phospho-alpha-D-ribose 1-diphosphate -> AMP + Diphosphate  (cytosol)
   Genes: g.1356.peg.2608 [g66]

26. purine-nucleoside phosphorylase (Guanosine), EC 3.4.2.1
   Guanosine + hydrogenphosphate <-> Guanine + alpha-D-Ribose 1-phosphate  (cytosol)
   Genes: g.1356.peg.2985 [g248]

27. guanine deaminase, EC 3.5.4.3
   Guanine + Water + proton -> Ammonium + Xanthine  (cytosol)
   Genes: g.1356.peg.1760 [g48]

28. purine-nucleoside phosphorylase (Xanthosine), EC 3.4.2.1
   hydrogenphosphate + xanthosine <-> alpha-D-Ribose 1-phosphate + Xanthine  (cytosol)
   Genes: g.1356.peg.2985 [g248]

29. pyrimidine-nucleoside phosphorylase (uracil), EC 2.4.2.2
   hydrogenphosphate + Uridine <-> alpha-D-Ribose 1-phosphate + uracil  (cytosol)
   Genes: g.1356.peg.2837 [g528]

30. uracil phosphoribosyltransferase, EC 2.4.2.9
   5-Phospho-alpha-D-ribose 1-diphosphate + uracil -> Diphosphate + UMP  (cytosol)

31. 5'-nucleotidase (UMP), EC 3.1.3.5
   Water + UMP -> hydrogenphosphate + Uridine  (cytosol)
   Genes: g.1356.peg.64 [g452]

32. uridine kinase (ATP:Uridine), EC 2.7.1.48
   ATP + Uridine -> ADP + proton + UMP  (cytosol)
   Genes: g.1356.peg.2806 [g197]

33. UMP kinase, EC 2.7.4.14, 2.7.4.22, 2.7.4.4
   ATP + UMP <-> ADP + UDP  (cytosol)
   Genes: 411461.4.peg.611 [g600]

34. uridine kinase (GTP:Uridine), EC 2.7.1.48
   GTP + Uridine -> GDP + proton + UMP  (cytosol)
   Genes: g.1356.peg.2806 [g197]

35. xanthine phosphoribosyltransferase, EC 2.4.2.22, 2.4.2.8
   5-Phospho-alpha-D-ribose 1-diphosphate + Xanthine -> Diphosphate + Xanthosine 5'-phosphate  (cytosol)
   Genes: g.1356.peg.1314 [g362] or g.1356.peg.1716 [g606]

36. 5'-nucleotidase (XMP), EC 3.1.3.5
   Water + Xanthosine 5'-phosphate -> hydrogenphosphate + xanthosine  (cytosol)
   Genes: g.1356.peg.64 [g452]

37. Xanthosine hydrolase, EC 3.2.2.8
   Water + xanthosine -> D-ribose + Xanthine  (cytosol)
   Genes: g.1356.peg.441 [g55] or g.1356.peg.12 [g56]

38. guanine phosphoribosyltransferase, EC 2.4.2.8
   Guanine + 5-Phospho-alpha-D-ribose 1-diphosphate -> GMP + Diphosphate  (cytosol)
   Genes: g.1356.peg.1314 [g362]

39. guanylate kinase (GMP:ATP), EC 2.7.4.8
   ATP + GMP <-> ADP + GDP  (cytosol)
   Genes: g.1356.peg.2586 [g217] or g.1356.peg.2586 [g217]

40. 5'-nucleotidase (GMP), EC 3.1.3.5
   GMP + Water -> Guanosine + hydrogenphosphate  (cytosol)
   Genes: g.1356.peg.64 [g452]

41. thymidylate synthase, EC 2.1.1.45
   dUMP + 5,10-Methylenetetrahydrofolate -> 7,8-Dihydrofolate + dTMP  (cytosol)
   Genes: g.1356.peg.2531 [g579]

42. dTMP kinase, EC 1.4.3.3
   ATP + dTMP -> ADP + dTDP  (cytosol)
   Genes: Unknown [g10]

43. nucleoside-diphosphate kinase (ATP:dTDP), EC 3.6.1.6
   ATP + dTDP <-> ADP + dTTP  (cytosol)

44. 5'-nucleotidase (dTMP), EC 3.1.3.5
   dTMP + Water -> hydrogenphosphate + Thymidine  (cytosol)
   Genes: g.1356.peg.64 [g452]

45. thymidine kinase (ATP:thymidine), EC 2.7.1.145, 2.7.1.21
   ATP + Thymidine -> ADP + dTMP + proton  (cytosol)

46. Nucleoside-diphosphate kinase (ATP:dUDP), EC 2.7.4.6
   ATP + dUDP <-> ADP + dUTP  (cytosol)

47. Nucleoside-diphosphate kinase (ATP:dADP), EC 2.7.4.6
   ATP + dADP <-> ADP + dATP  (cytosol)

48. nicotinate-nucleotide adenylyltransferase, EC 2.7.7.18
   ATP + proton + Nicotinate D-ribonucleotide -> Deamino-NAD+ + Diphosphate  (cytosol)
   Genes: 411461.4.peg.1422 [g448]

49. 5'-nucleotidase (dCMP), EC 3.1.3.5
   dCMP + Water -> Deoxycytidine + hydrogenphosphate  (cytosol)
   Genes: g.1356.peg.64 [g452]

50. deoxycytidine deaminase, EC 3.5.4.14
   Deoxycytidine + Water + proton -> Deoxyuridine + Ammonium  (cytosol)
   Genes: g.1356.peg.1626 [g195] or g.1356.peg.1772 [g196]

51. 5'-nucleotidase (CMP), EC 3.1.3.5
   CMP + Water -> Cytidine + hydrogenphosphate  (cytosol)
   Genes: g.1356.peg.64 [g452]

52. cytidine deaminase, EC 3.5.4.5
   Cytidine + Water + proton -> Ammonium + Uridine  (cytosol)
   Genes: g.1356.peg.1626 [g195] or g.1356.peg.1772 [g196]

53. ATPcytidine 5-phosphotransferase, EC 2.7.1.213, 2.7.1.48
   ATP + Cytidine -> ADP + CMP + proton  (cytosol)
   Genes: g.1356.peg.2806 [g197]

54. cytidine kinase (GTP), EC 2.7.1.48
   Cytidine + GTP -> CMP + GDP + proton  (cytosol)
   Genes: g.1356.peg.2806 [g197]

55. 5'-nucleotidase (dAMP), EC 3.1.3.5
   dAMP(2-) + Water -> 2-deoxyadenosine + hydrogenphosphate  (cytosol)
   Genes: g.1356.peg.64 [g452]

56. Deoxyadenosine deaminase, EC 3.5.4.4
   2-deoxyadenosine + Water + proton -> Deoxyinosine + Ammonium  (cytosol)
   Genes: g.1356.peg.1760 [g48]

57. 5'-nucleotidase (AMP), EC 3.1.3.5
   AMP + Water -> Adenosine + hydrogenphosphate  (cytosol)
   Genes: g.1356.peg.64 [g452]

58. Adenosine deaminase, EC 3.5.4.4
   Adenosine + Water + proton -> Inosine + Ammonium  (cytosol)
   Genes: g.1356.peg.1760 [g48]

59. adenosine kinase, EC 4.6.1.1
   Adenosine + ATP -> ADP + AMP + proton  (cytosol)
   Genes: g.1356.peg.222 [g54]

60. 5'-nucleotidase (dGMP), EC 3.1.3.5
   dGMP + Water -> Deoxyguanosine + hydrogenphosphate  (cytosol)
   Genes: g.1356.peg.64 [g452]

61. ribonucleoside-triphosphate reductase (ATP), EC 1.17.4.2
   ATP + Reduced thioredoxin -> dATP + Water + Oxidized thioredoxin  (cytosol)
   Genes: g.1356.peg.1189 [g539]

62. ribonucleoside-triphosphate reductase (GTP), EC 1.17.4.2
   GTP + Reduced thioredoxin -> dGTP + Water + Oxidized thioredoxin  (cytosol)
   Genes: g.1356.peg.1189 [g539]